One subsystem of Gut microbiome atlas model msp_1476, a genome-scale metabolic model of Haemophilus pittmaniae (metagenomic species pangenome msp_1476): 4 reactions.
The model file names no subsystems; reactions are grouped by the subsystem or pathway that their identifiers have in BiGG, VMH, KEGG or MetaCyc, so a group may be only a fragment of its pathway.

reaction | equation | compartment | EC | gene rule | PMID
10-Formyltetrahydrofolate amidohydrolase | H2O + 10-Formyltetrahydrofolate => Formate + H+ + Tetrahydrofolate | cytosol | 3.5.1.10 | - | -
Formate:NAD+ oxidoreductase | NAD + Formate => NADH + CO2 | cytosol | 1.2.1.2 | - | -
glycine synthase | NAD + Glycine + Tetrahydrofolate <=> NADH + CO2 + NH3 + 5-10-Methylenetetrahydrofolate | cytosol | 2.1.2.10 | - | -
2-Phosphoglycolate phosphohydrolase | H2O + 2-Phosphoglycolate => Phosphate + H+ + Glycolate | cytosol | 3.1.3.18 | - | -

Subsystem: Glyoxylate and dicarboxylate metabolism